Gut microbiome atlas model msp_1168: Tryptophan metabolism
Organism: Peptoniphilus harei (metagenomic species pangenome msp_1168)
4 reactions.
The model file names no subsystems; reactions are grouped by the subsystem or pathway that their identifiers have in BiGG, VMH, KEGG or MetaCyc, so a group may be only a fragment of its pathway.

1. L-Tryotophan indole-lyase (deaminating), EC 4.1.99.1
   H2O + L-Tryptophan => NH3 + Pyruvate + indol  (cytosol)

2. Indole-3-acetaldehyde:NAD+ oxidoreductase, EC 1.2.1.3
   H2O + NAD + Indoleacetaldehyde => NADH + 2 H+ + Indoleacetate  (cytosol)

3. Indole-3-acetamide amidohydrolase, EC 3.5.1.4
   H2O + Indole-3-acetamide => NH3 + Indoleacetate  (cytosol)

4. 5-Hydroxyindoleacetaldehyde:NAD+ oxidoreductase, EC 1.2.1.3
   H2O + NAD + 5-Hydroxyindoleacetaldehyde => NADH + 2 H+ + 5-Hydroxyindoleacetate  (cytosol)